One subsystem of AGORA2 Bacillus cereus VDM062, a genome-scale metabolic model of Bacillus cereus VDM062, version 2.01: 21 reactions and 30 genes.

- 2-Deoxy-5-hydroxymethylcytidine-5-diphosphate + ATP ⇌ 2-Deoxy-5-hydroxymethylcytidine-5-triphosphate + ADP in the cytosol. ATP:2-deoxy-5-hydroxymethylcytidine-5-diphosphate phosphotransferase, encoded by WP_000415879.1.
- cytosine + Water + proton → Ammonium + uracil in the cytosol. Cytosine Deaminase (EC 3.5.4.1), encoded by IKS_RS06560. Rhea 20608; KEGG R00974; MetaNetX MNXR96927.
- hydrogenphosphate + Uridine ⇌ alpha-D-Ribose 1-phosphate + uracil in the cytosol. Pyrimidine-Nucleoside Phosphorylase (Uracil) (EC 2.4.2.2, 2.4.2.3), encoded by WP_002192600.1 or IKS_RS19360 or IKS_RS08675 or WP_002189211.1. Rhea 24391; KEGG R01876; MetaNetX MNXR103377.
- cytosine + alpha-D-Ribose 1-phosphate ⇌ Cytidine + hydrogenphosphate in the cytosol. pyrimidine nucleoside phosphorylase cytosine (EC 2.4.2.2), encoded by WP_002189211.1 or IKS_RS08675 or IKS_RS19360 or WP_002192600.1. MetaNetX MNXR4547.
- Cytidine + Water + proton → Ammonium + Uridine in the cytosol. Cytidine Deaminase (EC 3.5.4.5), encoded by (IKS_RS07465 or IKS_RS19355 or WP_000358532.1 or WP_002015184.1) or IKS_RS08050. Rhea 16072; KEGG R01878; MetaNetX MNXR97039.
- dCTP + 2 Water → dUMP + Ammonium + Diphosphate in the cytosol. dCTP aminohydrolase (dUMP-forming), encoded by IKS_RS19355 or WP_002015184.1 or WP_000358532.1 or IKS_RS07465. MetaNetX MNXR93919.
- dUMP + Water → Deoxyuridine + hydrogenphosphate in the cytosol. 5-Nucleotidase (dUMP) (EC 3.1.3.5, 3.1.3.89), encoded by IKS_RS08600 or WP_033733055.1. Rhea 29358; KEGG R02102; MetaNetX MNXR102028.
- (S)-dihydroorotate + Nicotinamide adenine dinucleotide → proton + Nicotinamide adenine dinucleotide - reduced + Orotate in the cytosol. NAD dependent dihydoorotic acid dehydrogenase, encoded by 1053250.3.1935_10.peg or 1053250.3.1936_11.peg.
- 5,6-dihydrouracil + Water → N-carbamoyl-beta-alaninate + proton in the cytosol. Dihydropyrimidinase (5, 6-Dihydrouracil) (EC 3.5.2.2), encoded by IKS_RS19220 or IKS_RS15715 or IKS_RS17740. Rhea 16124; KEGG R02269; MetaNetX MNXR97432.
- dUTP + Water → dUMP + proton + Diphosphate in the cytosol. DUTP Diphosphatase (EC 3.6.1.-, 3.6.1.23, 3.6.1.9), encoded by IKS_RS27140 or (IKS_RS15620 or WP_002191761.1 or WP_002011643.1 or IKS_RS24985 or IKS_RS00025 or WP_002141978.1 or IKS_RS21545). Rhea 10251; KEGG R02100; MetaNetX MNXR97822.
- 5-Methylcytosine + Water + proton → Ammonium + Thymine in the cytosol. 5-Methylcytosine aminohydrolase (EC 3.5.4.1), encoded by IKS_RS06560. MetaNetX MNXR83288.
- proton + Nicotinamide adenine dinucleotide - reduced + Thymine → 5,6-dihydrothymine + Nicotinamide adenine dinucleotide in the cytosol. 5, 6-Dihydrothymine:NAD+ Oxidoreductase (EC 1.3.1.1), encoded by WP_002189976.1 or IKS_RS14040. KEGG R01414; MetaNetX MNXR105323.
- 5,6-dihydrothymine + Water → 3-Ureidoisobutyrate + proton in the cytosol. Dihydropyrimidinase (Dihydrothymine) (EC 3.5.2.2), encoded by IKS_RS15715 or IKS_RS19220 or IKS_RS17740. MetaNetX MNXR97433.
- Water + UMP → hydrogenphosphate + Uridine in the cytosol. 5-Nucleotidase (UMP) (EC 3.1.3.5), encoded by WP_033733055.1 or IKS_RS08600. Rhea 29362; KEGG R00963; MetaNetX MNXR102032.
- CMP + Water → Cytidine + hydrogenphosphate in the cytosol. 5-Nucleotidase (CMP) (EC 3.1.3.5, 3.1.3.91), encoded by WP_033733055.1 or IKS_RS08600. Rhea 29370; KEGG R00511; MetaNetX MNXR102034.
- dTMP + Water → hydrogenphosphate + Thymidine in the cytosol. 5-Nucleotidase (dTMP) (EC 3.1.3.35, 3.1.3.5, 3.1.3.89), encoded by IKS_RS08600 or WP_033733055.1. Rhea 11083; KEGG R01569; MetaNetX MNXR102035.
- 5,6-dihydrouracil + Nicotinamide adenine dinucleotide → proton + Nicotinamide adenine dinucleotide - reduced + uracil in the cytosol. 5, 6-Dihydrouracil:NAD+ Oxidoreductase (EC 1.3.1.1), encoded by WP_002189976.1 or IKS_RS14040. MetaNetX MNXR5810.
- dCMP + Water + proton → dUMP + Ammonium in the cytosol. dCMP deaminase irreversible, encoded by IKS_RS07340.
- Deoxycytidine + Water + proton → Deoxyuridine + Ammonium in the cytosol. Deoxycytidine Deaminase (EC 3.5.4.5), encoded by (WP_002015184.1 or WP_000358532.1 or IKS_RS19355 or IKS_RS07465) or IKS_RS08050. Rhea 13436; KEGG R02485; MetaNetX MNXR97207.
- dCMP + Water → Deoxycytidine + hydrogenphosphate in the cytosol. 5-Nucleotidase (dCMP) (EC 3.1.3.5, 3.1.3.89), encoded by IKS_RS08600 or WP_033733055.1. Rhea 29366; KEGG R01664; MetaNetX MNXR102033.
- ATP + Deoxycytidine → ADP + dCMP + proton in the cytosol. ATP:Deoxycitidine 5-Phosphotransferase (EC 2.7.1.74), encoded by WP_002009620.1. MetaNetX MNXR1459.

Subsystem: Pyrimidine catabolism